One subsystem of Clostridium_difficile_630_SEED_model (csbl/Jenior_CdifficileGENRE_2021), a genome-scale metabolic model of Clostridioides difficile 630: 8 reactions and 6 genes.
The model file names no subsystems; reactions are grouped by the subsystem or pathway that their identifiers have in BiGG, VMH, KEGG or MetaCyc, so a group may be only a fragment of its pathway.

1. rxn04723, EC 1.2.1.-
   H2O + NAD + 3-Methylsalicylaldehyde <-> NADH + 2 H+ + 3-Methylsalicylate  (cytosol_0)
   Genes: fig|272563.8.peg.3377

2. rxn04712, EC 4.1.99.-
   Fumarate + 2-Methylnaphthalene -> Naphthyl-2-methyl-succinic acid  (cytosol_0)
   Genes: fig|272563.8.peg.295

3. 2 naphthylmethanol NAD plus oxidoreductase, EC 1.1.1.1
   NAD + (2-Naphthyl)methanol <-> NADH + H+ + 2-Naphthaldehyde  (cytosol_0)
   Genes: fig|272563.8.peg.3249 or fig|272563.8.peg.354 or fig|272563.8.peg.3150 or fig|272563.8.peg.3111

4. rxn04737, EC 1.2.1.-
   H2O + NAD + 2-Naphthaldehyde <-> NADH + 2 H+ + 2-Naphthoic acid  (cytosol_0)
   Genes: fig|272563.8.peg.3377

5. salicylaldehyde:NAD+ oxidoreductase, EC 1.2.1.-, 1.2.1.65
   H2O + NAD + Salicylaldehyde <-> NADH + 2 H+ + SALC  (cytosol_0)
   Genes: fig|272563.8.peg.3377

6. 1 hydroxymethylnaphthalene NAD plus oxidoreductase, EC 1.1.1.1
   NAD + 1-Naphthalenemethanol <-> NADH + H+ + 1-Naphthaldehyde  (cytosol_0)
   Genes: fig|272563.8.peg.3150 or fig|272563.8.peg.3111 or fig|272563.8.peg.354 or fig|272563.8.peg.3249

7. rxn04727, EC 1.2.1.-
   H2O + NAD + 1-Naphthaldehyde <-> NADH + 2 H+ + 1-Naphthoic acid  (cytosol_0)
   Genes: fig|272563.8.peg.3377

8. rxn04744, EC 1.2.1.-
   H2O + NAD + 4-Hydroxymethylsalicylaldehyde <-> NADH + 2 H+ + 4-Hydroxymethylsalicylate  (cytosol_0)
   Genes: fig|272563.8.peg.3377

Genes: fig|272563.8.peg.3377, fig|272563.8.peg.295, fig|272563.8.peg.3249, fig|272563.8.peg.354, fig|272563.8.peg.3150, fig|272563.8.peg.3111

Subsystem: Naphthalene degradation